Pentose phosphate pathway in [Clostridium] sp. CAG:167 (metagenomic species pangenome msp_0463)
Subsystem of Gut microbiome atlas model msp_0463, a genome-scale metabolic model of [Clostridium] sp. CAG:167 (metagenomic species pangenome msp_0463). It holds 13 reactions.
The model file names no subsystems; reactions are grouped by the subsystem or pathway that their identifiers have in BiGG, VMH, KEGG or MetaCyc, so a group may be only a fragment of its pathway.

reaction | equation | compartment | EC | gene rule | PMID
rxn00772: ATP:D-ribose 5-phosphotransferase | ATP + D-Ribose → ADP + ribose-5-phosphate | cytosol | 2.7.1.15 | - | -
rxn00770: ATP:D-ribose-5-phosphate pyrophosphotransferase | ATP + ribose-5-phosphate → AMP + PRPP | cytosol | 2.7.6.1 | - | -
rxn00777: D-Ribose-5-phosphate ketol-isomerase | ribose-5-phosphate ⇌ D-Ribulose5-phosphate | cytosol | 5.3.1.6 | - | -
rxn01116: D-Ribulose-5-phosphate 3-epimerase | D-Ribulose5-phosphate ⇌ D-Xylulose5-phosphate | cytosol | 5.1.3.1 | - | -
rxn01187: D-Xylulose 5-phosphate D-glyceraldehyde-3-phosphate-lyase | Phosphate + H+ + D-Xylulose5-phosphate → H2O + Glyceraldehyde3-phosphate + Acetylphosphate | cytosol | 4.1.2.9 | - | -
rxn00784: 2-Deoxy-D-ribose-5-phosphate acetaldehyde-lyase | deoxyribose-5-phosphate ⇌ Acetaldehyde + Glyceraldehyde3-phosphate | cytosol | 4.1.2.4 | - | -
rxn01200: Sedoheptulose-7-phosphate:D-glyceraldehyde-3-phosphate | Glyceraldehyde3-phosphate + Sedoheptulose7-phosphate → ribose-5-phosphate + D-Xylulose5-phosphate | cytosol | 2.2.1.1 | - | -
rxn00778: D-Ribose 1,5-phosphomutase | Ribose 1-phosphate ⇌ ribose-5-phosphate | cytosol | 5.4.2.2, 5.4.2.7 | - | -
rxn01333: Sedoheptulose-7-phosphate:D-glyceraldehyde-3-phosphate | Glyceraldehyde3-phosphate + Sedoheptulose7-phosphate ⇌ D-fructose-6-phosphate + D-Erythrose4-phosphate | cytosol | 2.2.1.2 | - | -
rxn03884: 2-dehydro-3-deoxy-D-gluconate-6-phosphate | 2-Keto-3-deoxy-6-phosphogluconate ⇌ Pyruvate + Glyceraldehyde3-phosphate | cytosol | 4.1.2.14 | - | -
rxn01108: beta-D-Glucose:NAD+ 1-oxoreductase | NAD + beta-D-Glucose ⇌ NADH + H+ + Gluconolactone | cytosol | 1.1.1.47 | - | -
rxn01109: beta-D-Glucose:NADP+ 1-oxoreductase | NADP + beta-D-Glucose ⇌ NADPH + H+ + Gluconolactone | cytosol | 1.1.1.47 | - | -
rxn01123: ATP:2-dehydro-3-deoxy-D-gluconate 6-phosphotransferase | ATP + 2-keto-3-deoxygluconate → ADP + 2-Keto-3-deoxy-6-phosphogluconate | cytosol | 2.7.1.45 | - | -